E. coli iJR904 (bioasp/meneco-pp): Transport, Inner Membrane (part 2 of 2)
Organism: an organism or community that the file does not name
287 reactions.
The model file names no subsystems; reactions are grouped by the subsystem or pathway that their identifiers have in BiGG, VMH, KEGG or MetaCyc, so a group may be only a fragment of its pathway.

reaction | equation | compartment | EC | gene rule | PMID
L-histidine reversible transport via proton symport (periplasm) | H+ [periplasm] + his-L [periplasm] <-> H+ [cytosol] + his-L [cytosol] | several | - | - | -
L-homoserineserine efflux via proton symport | hom-L [cytosol] + H+ [periplasm] -> H+ [cytosol] + hom-L [periplasm] | several | - | - | -
3-(3-hydroxyphenyl)propionate transport via proton symport, reversible (periplasm) | 3-(3-hydroxy-phenyl)propionate [periplasm] + H+ [periplasm] <-> H+ [cytosol] + 3-(3-hydroxy-phenyl)propionate [cytosol] | several | - | - | -
Hypoxanthine transport (periplasm) | Hypoxanthine [periplasm] <-> Hypoxanthine [cytosol] | several | - | - | -
L-idonate transport via proton symport, reversible (periplasm) | H+ [periplasm] + idon-L [periplasm] <-> idon-L [cytosol] + H+ [cytosol] | several | 3.6.3 | - | -
L-isoleucine transport via ABC system (periplasm) | ATP C10H12N5O13P3 [cytosol] + H2O [cytosol] + ile-L [periplasm] -> ADP C10H12N5O10P2 [cytosol] + H+ [cytosol] + Phosphate [cytosol] + ile-L [cytosol] | several | - | - | -
L-isoleucine reversible transport via proton symport (periplasm) | H+ [periplasm] + ile-L [periplasm] <-> H+ [cytosol] + ile-L [cytosol] | several | - | - | -
Na+/myo-inositol symporter (periplasm) | Myo-Inositol [periplasm] + Sodium [periplasm] -> Sodium [cytosol] + Myo-Inositol [cytosol] | several | - | - | -
Inosine transport in via proton symport (periplasm) | H+ [periplasm] + Inosine [periplasm] -> H+ [cytosol] + Inosine [cytosol] | several | - | - | -
Isethionate transport via ABC system (periplasm) | ATP C10H12N5O13P3 [cytosol] + H2O [cytosol] + Isethionic acid [periplasm] -> ADP C10H12N5O10P2 [cytosol] + H+ [cytosol] + Isethionic acid [cytosol] + Phosphate [cytosol] | several | - | - | -
KDO(2)-lipid IV A transport via ABC system (periplasm) | ATP C10H12N5O13P3 [cytosol] + H2O [cytosol] + KDO(2)-lipid IV(A) [cytosol] -> ADP C10H12N5O10P2 [cytosol] + H+ [cytosol] + Phosphate [cytosol] + KDO(2)-lipid IV(A) [periplasm] | several | - | - | -
L-alanyl-D-glutamate transport in via proton symport (periplasm) | L-alanine-D-glutamate [periplasm] + H+ [periplasm] -> H+ [cytosol] + L-alanine-D-glutamate [cytosol] | several | - | - | -
L-alanyl-L-glutamate transport in via proton symport (periplasm) | L-alanine-L-glutamate [periplasm] + H+ [periplasm] -> H+ [cytosol] + L-alanine-L-glutamate [cytosol] | several | - | - | -
L-leucine transport via ABC system (periplasm) | ATP C10H12N5O13P3 [cytosol] + H2O [cytosol] + leu-L [periplasm] -> leu-L [cytosol] + ADP C10H12N5O10P2 [cytosol] + H+ [cytosol] + Phosphate [cytosol] | several | - | - | -
L-leucine reversible transport via proton symport (periplasm) | H+ [periplasm] + leu-L [periplasm] <-> leu-L [cytosol] + H+ [cytosol] | several | - | - | -
Lipoate transport via proton symport (periplasm) | H+ [periplasm] + Lipoate [periplasm] -> H+ [cytosol] + Lipoate [cytosol] | several | - | - | -
L-Lyxose transport via proton symport (periplasm) | H+ [periplasm] + lyx-L [periplasm] -> H+ [cytosol] + lyx-L [cytosol] | several | - | - | -
D-Malate transport via proton symport (2 H) (periplasm) | 2 H+ [periplasm] + mal-D [periplasm] -> 2 H+ [cytosol] + mal-D [cytosol] | several | - | - | -
Maltopentaose transport via ABC system (periplasm) | ATP C10H12N5O13P3 [cytosol] + H2O [cytosol] + Maltopentaose [periplasm] -> ADP C10H12N5O10P2 [cytosol] + H+ [cytosol] + Phosphate [cytosol] + Maltopentaose [cytosol] | several | - | - | -
Maltotriose transport via ABC system (periplasm) | ATP C10H12N5O13P3 [cytosol] + H2O [cytosol] + Maltotriose C18H32O16 [periplasm] -> ADP C10H12N5O10P2 [cytosol] + Maltotriose C18H32O16 [cytosol] + H+ [cytosol] + Phosphate [cytosol] | several | 3.6.3 | - | -
Maltotetraose transport via ABC system (periplasm) | ATP C10H12N5O13P3 [cytosol] + H2O [cytosol] + Maltotetraose [periplasm] -> ADP C10H12N5O10P2 [cytosol] + H+ [cytosol] + Maltotetraose [cytosol] + Phosphate [cytosol] | several | 3.6.3 | - | -
Maltose transport via ABC system (periplasm) | ATP C10H12N5O13P3 [cytosol] + H2O [cytosol] + Maltose C12H22O11 [periplasm] -> ADP C10H12N5O10P2 [cytosol] + H+ [cytosol] + Phosphate [cytosol] + Maltose C12H22O11 [cytosol] | several | 3.6.3.19 | - | -
Maltose transport via PEP:Pyr PTS (periplasm) | Phosphoenolpyruvate [cytosol] + Maltose C12H22O11 [periplasm] -> Pyruvate [cytosol] + Maltose 6'-phosphate [cytosol] | several | - | - | -
Mannose-6-phosphate transport via phosphate antiport (periplasm) | 2 Phosphate [cytosol] + D-Mannose 6-phosphate [periplasm] -> D-Mannose 6-phosphate [cytosol] + 2 Phosphate [periplasm] | several | - | - | -
2-O-alpha-mannosyl-D-glycerate transport via PEP:Pyr PTS (periplasm) | Phosphoenolpyruvate [cytosol] + 2(alpha-D-Mannosyl)-D-glycerate [periplasm] -> Pyruvate [cytosol] + 2(alpha-D-Mannosyl-6-phosphate)-D-glycerate [cytosol] | several | - | - | -
D-mannose transport via PEP:Pyr PTS (periplasm) | Phosphoenolpyruvate [cytosol] + D-Mannose [periplasm] -> Pyruvate [cytosol] + D-Mannose 6-phosphate [cytosol] | several | - | - | -
Melibiose transport in via antiport (periplasm) | Melibiose C12H22O11 [cytosol] + H+ [periplasm] -> H+ [cytosol] + Melibiose C12H22O11 [periplasm] | several | - | - | -
Methanol reversible transport via diffusion (periplasm) | Methanol [periplasm] <-> Methanol [cytosol] | several | - | - | -
D-methionine transport via ABC system (periplasm) | ATP C10H12N5O13P3 [cytosol] + H2O [cytosol] + met-D [periplasm] -> ADP C10H12N5O10P2 [cytosol] + H+ [cytosol] + Phosphate [cytosol] + met-D [cytosol] | several | - | - | -
L-methionine S-oxide transport via ABC system (periplasm) | ATP C10H12N5O13P3 [cytosol] + H2O [cytosol] + metsox-S-L [periplasm] -> ADP C10H12N5O10P2 [cytosol] + H+ [cytosol] + metsox-S-L [cytosol] + Phosphate [cytosol] | several | - | - | -
L-methionine R-oxide transport via ABC system (periplasm) | ATP C10H12N5O13P3 [cytosol] + H2O [cytosol] + metsox-R-L [periplasm] -> metsox-R-L [cytosol] + ADP C10H12N5O10P2 [cytosol] + H+ [cytosol] + Phosphate [cytosol] | several | - | - | -
L-methionine transport via ABC system (periplasm) | ATP C10H12N5O13P3 [cytosol] + H2O [cytosol] + met-L [periplasm] -> ADP C10H12N5O10P2 [cytosol] + H+ [cytosol] + Phosphate [cytosol] + met-L [cytosol] | several | - | - | -
S-methylmethionine permease (periplasm) | H+ [periplasm] + S-Methyl-L-methionine [periplasm] -> H+ [cytosol] + S-Methyl-L-methionine [cytosol] | several | - | - | -
Mannitol transport via PEP:Pyr PTS (periplasm) | Phosphoenolpyruvate [cytosol] + D-Mannitol [periplasm] -> Pyruvate [cytosol] + D-Mannitol 1-phosphate [cytosol] | several | - | - | -
Methanesulfonate transport via ABC system (periplasm) | ATP C10H12N5O13P3 [cytosol] + H2O [cytosol] + Methanesulfonate [periplasm] -> Methanesulfonate [cytosol] + ADP C10H12N5O10P2 [cytosol] + H+ [cytosol] + Phosphate [cytosol] | several | - | - | -
Nicotinic acid uptake (periplasm) | Nicotinate [periplasm] -> Nicotinate [cytosol] | several | - | - | -
NMN transport via NMN glycohydrolase (periplasm) | H2O [cytosol] + NMN C11H14N2O8P [periplasm] -> H+ [cytosol] + Alpha-D-Ribose 5-phosphate [cytosol] + Nicotinamide [cytosol] | several | 3.2.2.14 | - | -
Orotate transport via proton symport (2 H) (periplasm) | 2 H+ [periplasm] + Orotate C5H3N2O4 [periplasm] -> 2 H+ [cytosol] + Orotate C5H3N2O4 [cytosol] | several | - | - | -
Phosphatidate transport via ABC system (n-C12:0, periplasm) | ATP C10H12N5O13P3 [cytosol] + H2O [cytosol] + 1,2-didodecanoyl-sn-glycerol 3-phosphate [cytosol] -> ADP C10H12N5O10P2 [cytosol] + H+ [cytosol] + 1,2-didodecanoyl-sn-glycerol 3-phosphate [periplasm] + Phosphate [cytosol] | several | - | - | -
Phosphatidate transport via ABC system (n-C14:0, periplasm) | ATP C10H12N5O13P3 [cytosol] + H2O [cytosol] + 1,2-ditetradecanoyl-sn-glycerol 3-phosphate [cytosol] -> 1,2-ditetradecanoyl-sn-glycerol 3-phosphate [periplasm] + ADP C10H12N5O10P2 [cytosol] + H+ [cytosol] + Phosphate [cytosol] | several | - | - | -
Phosphatidate transport via ABC system (n-C14:1, periplasm) | ATP C10H12N5O13P3 [cytosol] + H2O [cytosol] + 1,2-ditetradec-7-enoyl-sn-glycerol 3-phosphate [cytosol] -> ADP C10H12N5O10P2 [cytosol] + H+ [cytosol] + 1,2-ditetradec-7-enoyl-sn-glycerol 3-phosphate [periplasm] + Phosphate [cytosol] | several | - | - | -
Phosphatidate transport via ABC system (n-C16:0, periplasm) | ATP C10H12N5O13P3 [cytosol] + H2O [cytosol] + 1,2-dihexadecanoyl-sn-glycerol 3-phosphate [cytosol] -> ADP C10H12N5O10P2 [cytosol] + H+ [cytosol] + Phosphate [cytosol] + 1,2-dihexadecanoyl-sn-glycerol 3-phosphate [periplasm] | several | - | - | -
Phosphatidate transport via ABC system (n-C16:1, periplasm) | ATP C10H12N5O13P3 [cytosol] + H2O [cytosol] + 1,2-dihexadec-9-enoyl-sn-glycerol 3-phosphate [cytosol] -> ADP C10H12N5O10P2 [cytosol] + 1,2-dihexadec-9-enoyl-sn-glycerol 3-phosphate [periplasm] + H+ [cytosol] + Phosphate [cytosol] | several | - | - | -
Phosphatidate transport via ABC system (n-C18:0, periplasm) | ATP C10H12N5O13P3 [cytosol] + H2O [cytosol] + 1,2-dioctadecanoyl-sn-glycerol 3-phosphate [cytosol] -> ADP C10H12N5O10P2 [cytosol] + H+ [cytosol] + 1,2-dioctadecanoyl-sn-glycerol 3-phosphate [periplasm] + Phosphate [cytosol] | several | - | - | -
Phosphatidate transport via ABC system (n-C18:1, periplasm) | ATP C10H12N5O13P3 [cytosol] + H2O [cytosol] + 1,2-dioctadec-11-enoyl-sn-glycerol 3-phosphate [cytosol] -> ADP C10H12N5O10P2 [cytosol] + H+ [cytosol] + 1,2-dioctadec-11-enoyl-sn-glycerol 3-phosphate [periplasm] + Phosphate [cytosol] | several | - | - | -
Phenylacetaldehyde reversible transport via proton symport (periplasm) | H+ [periplasm] + Phenylacetaldehyde [periplasm] <-> H+ [cytosol] + Phenylacetaldehyde [cytosol] | several | - | - | -
Phosphatidylethanolamine transport via ABC system (n-C12:0, periplasm) | ATP C10H12N5O13P3 [cytosol] + H2O [cytosol] + Phosphatidylethanolamine (didodecanoyl, n-C12:0) [cytosol] -> ADP C10H12N5O10P2 [cytosol] + H+ [cytosol] + Phosphate [cytosol] + Phosphatidylethanolamine (didodecanoyl, n-C12:0) [periplasm] | several | - | - | -
Phosphatidylethanolamine transport via ABC system (n-C14:0, periplasm) | ATP C10H12N5O13P3 [cytosol] + H2O [cytosol] + Phosphatidylethanolamine (ditetradecanoyl, n-C14:0) [cytosol] -> ADP C10H12N5O10P2 [cytosol] + H+ [cytosol] + Phosphatidylethanolamine (ditetradecanoyl, n-C14:0) [periplasm] + Phosphate [cytosol] | several | - | - | -
Phosphatidylethanolamine transport via ABC system (n-C14:1, periplasm) | ATP C10H12N5O13P3 [cytosol] + H2O [cytosol] + Phosphatidylethanolamine (ditetradec-7-enoyl, n-C14:1) [cytosol] -> ADP C10H12N5O10P2 [cytosol] + H+ [cytosol] + Phosphate [cytosol] + Phosphatidylethanolamine (ditetradec-7-enoyl, n-C14:1) [periplasm] | several | - | - | -
Phosphatidylethanolamine transport via ABC system (n-C16:0, periplasm) | ATP C10H12N5O13P3 [cytosol] + H2O [cytosol] + Phosphatidylethanolamine (dihexadecanoyl, n-C16:0) [cytosol] -> ADP C10H12N5O10P2 [cytosol] + H+ [cytosol] + Phosphate [cytosol] + Phosphatidylethanolamine (dihexadecanoyl, n-C16:0) [periplasm] | several | - | - | -
Phosphatidylethanolamine transport via ABC system (n-C16:1, periplasm) | ATP C10H12N5O13P3 [cytosol] + H2O [cytosol] + Phosphatidylethanolamine (dihexadec-9enoyl, n-C16:1) [cytosol] -> ADP C10H12N5O10P2 [cytosol] + H+ [cytosol] + Phosphatidylethanolamine (dihexadec-9enoyl, n-C16:1) [periplasm] + Phosphate [cytosol] | several | - | - | -
Phosphatidylethanolamine transport via ABC system (n-C18:0, periplasm) | ATP C10H12N5O13P3 [cytosol] + H2O [cytosol] + Phosphatidylethanolamine (dioctadecanoyl, n-C18:0) [cytosol] -> Phosphatidylethanolamine (dioctadecanoyl, n-C18:0) [periplasm] + ADP C10H12N5O10P2 [cytosol] + H+ [cytosol] + Phosphate [cytosol] | several | - | - | -
Phosphatidylglycerol transport via ABC system (n-C12:0, periplasm) | ATP C10H12N5O13P3 [cytosol] + H2O [cytosol] + Phosphatidylglycerol (didodecanoyl, n-C12:0) [cytosol] -> ADP C10H12N5O10P2 [cytosol] + H+ [cytosol] + Phosphatidylglycerol (didodecanoyl, n-C12:0) [periplasm] + Phosphate [cytosol] | several | - | - | -
Phosphatidylglycerol transport via ABC system (n-C14:0, periplasm) | ATP C10H12N5O13P3 [cytosol] + H2O [cytosol] + Phosphatidylglycerol (ditetradecanoyl, n-C14:0) [cytosol] -> Phosphatidylglycerol (ditetradecanoyl, n-C14:0) [periplasm] + ADP C10H12N5O10P2 [cytosol] + H+ [cytosol] + Phosphate [cytosol] | several | - | - | -
Phosphatidylglycerol transport via ABC system (n-C14:1, periplasm) | ATP C10H12N5O13P3 [cytosol] + H2O [cytosol] + Phosphatidylglycerol (ditetradec-7-enoyl, n-C14:1) [cytosol] -> ADP C10H12N5O10P2 [cytosol] + Phosphatidylglycerol (ditetradec-7-enoyl, n-C14:1) [periplasm] + H+ [cytosol] + Phosphate [cytosol] | several | - | - | -
Phosphatidylglycerol transport via ABC system (n-C16:0, periplasm) | ATP C10H12N5O13P3 [cytosol] + H2O [cytosol] + Phosphatidylglycerol (dihexadecanoyl, n-C16:0) [cytosol] -> ADP C10H12N5O10P2 [cytosol] + H+ [cytosol] + Phosphate [cytosol] + Phosphatidylglycerol (dihexadecanoyl, n-C16:0) [periplasm] | several | - | - | -
Phosphatidylglycerol transport via ABC system (n-C16:1, periplasm) | ATP C10H12N5O13P3 [cytosol] + H2O [cytosol] + Phosphatidylglycerol (dihexadec-9-enoyl, n-C16:1) [cytosol] -> Phosphatidylglycerol (dihexadec-9-enoyl, n-C16:1) [periplasm] + ADP C10H12N5O10P2 [cytosol] + H+ [cytosol] + Phosphate [cytosol] | several | - | - | -
Phosphatidylglycerol transport via ABC system (n-C18:0, periplasm) | ATP C10H12N5O13P3 [cytosol] + H2O [cytosol] + Phosphatidylglycerol (dioctadecanoyl, n-C18:0) [cytosol] -> ADP C10H12N5O10P2 [cytosol] + H+ [cytosol] + Phosphatidylglycerol (dioctadecanoyl, n-C18:0) [periplasm] + Phosphate [cytosol] | several | - | - | -
Phosphatidylglycerol transport via ABC system (n-C18:1, periplasm) | ATP C10H12N5O13P3 [cytosol] + H2O [cytosol] + Phosphatidylglycerol (dioctadec-11-enoyl, n-C18:1) [cytosol] -> ADP C10H12N5O10P2 [cytosol] + Phosphatidylglycerol (dioctadec-11-enoyl, n-C18:1) [periplasm] + H+ [cytosol] + Phosphate [cytosol] | several | - | - | -
Phosphatidylglycerophosphate transport via ABC system (n-C12:0, periplasm) | ATP C10H12N5O13P3 [cytosol] + H2O [cytosol] + Phosphatidylglycerophosphate (didodecanoyl, n-C12:0) [cytosol] -> Phosphatidylglycerophosphate (didodecanoyl, n-C12:0) [periplasm] + ADP C10H12N5O10P2 [cytosol] + H+ [cytosol] + Phosphate [cytosol] | several | - | - | -
Phosphatidylglycerophosphate transport via ABC system (n-C14:0, periplasm) | ATP C10H12N5O13P3 [cytosol] + H2O [cytosol] + Phosphatidylglycerophosphate (ditetradecanoyl, n-C14:0) [cytosol] -> ADP C10H12N5O10P2 [cytosol] + H+ [cytosol] + Phosphatidylglycerophosphate (ditetradecanoyl, n-C14:0) [periplasm] + Phosphate [cytosol] | several | - | - | -
Phosphatidylglycerophosphate transport via ABC system (n-C16:0, periplasm) | ATP C10H12N5O13P3 [cytosol] + H2O [cytosol] + Phosphatidylglycerophosphate (dihexadecanoyl, n-C16:0) [cytosol] -> ADP C10H12N5O10P2 [cytosol] + Phosphatidylglycerophosphate (dihexadecanoyl, n-C16:0) [periplasm] + H+ [cytosol] + Phosphate [cytosol] | several | - | - | -
Phosphatidylglycerophosphate transport via ABC system (n-C16:1, periplasm) | ATP C10H12N5O13P3 [cytosol] + H2O [cytosol] + Phosphatidylglycerophosphate (dihexadec-9-enoyl, n-C16:1) [cytosol] -> ADP C10H12N5O10P2 [cytosol] + H+ [cytosol] + Phosphatidylglycerophosphate (dihexadec-9-enoyl, n-C16:1) [periplasm] + Phosphate [cytosol] | several | - | - | -
Phosphatidylglycerophosphate transport via ABC system (n-C18:1, periplasm) | ATP C10H12N5O13P3 [cytosol] + H2O [cytosol] + Phosphatidylglycerophosphate (dioctadec-11-enoyl, n-C18:1) [cytosol] -> ADP C10H12N5O10P2 [cytosol] + H+ [cytosol] + Phosphatidylglycerophosphate (dioctadec-11-enoyl, n-C18:1) [periplasm] + Phosphate [cytosol] | several | - | - | -
Protoheme transport via ABC system (periplasm) | ATP C10H12N5O13P3 [cytosol] + H2O [cytosol] + Protoheme C34H30FeN4O4 [cytosol] -> ADP C10H12N5O10P2 [cytosol] + H+ [cytosol] + Protoheme C34H30FeN4O4 [periplasm] + Phosphate [cytosol] | several | 3.6.3.41 | - | -
L-phenylalanine reversible transport via proton symport (periplasm) | H+ [periplasm] + phe-L [periplasm] <-> H+ [cytosol] + phe-L [cytosol] | several | - | - | -
Pantothenate sodium symporter (periplasm) | Sodium [periplasm] + (R)-Pantothenate [periplasm] -> Sodium [cytosol] + (R)-Pantothenate [cytosol] | several | - | - | -
Propanal transport via channel (periplasm) | Propanal [cytosol] <-> Propanal [periplasm] | several | - | - | -
Na+/Propionate symporter (periplasm) | Sodium [periplasm] + Propionate (n-C3:0) [periplasm] -> Sodium [cytosol] + Propionate (n-C3:0) [cytosol] | several | - | - | -
L-Prolinylglycine (Pro-Gly) transport via ABC system (periplasm) | ATP C10H12N5O13P3 [cytosol] + H2O [cytosol] + L-Prolinylglycine [periplasm] -> ADP C10H12N5O10P2 [cytosol] + H+ [cytosol] + Phosphate [cytosol] + L-Prolinylglycine [cytosol] | several | - | - | -
L-proline transport via ABC system (periplasm) | ATP C10H12N5O13P3 [cytosol] + H2O [cytosol] + pro-L [periplasm] -> ADP C10H12N5O10P2 [cytosol] + pro-L [cytosol] + H+ [cytosol] + Phosphate [cytosol] | several | - | - | -
L-proline reversible transport via proton symport (periplasm) | H+ [periplasm] + pro-L [periplasm] <-> pro-L [cytosol] + H+ [cytosol] | several | - | - | -
Na+/Proline-L symporter (periplasm) | Sodium [periplasm] + pro-L [periplasm] -> pro-L [cytosol] + Sodium [cytosol] | several | - | - | -
Psicoselysine transport via proton symport (periplasm) | H+ [periplasm] + Psicoselysine [periplasm] -> Psicoselysine [cytosol] + H+ [cytosol] | several | - | - | -
Putrescine transport via ABC system (periplasm) | ATP C10H12N5O13P3 [cytosol] + H2O [cytosol] + Putrescine [periplasm] -> Putrescine [cytosol] + ADP C10H12N5O10P2 [cytosol] + H+ [cytosol] + Phosphate [cytosol] | several | 3.6.3.31 | - | -
Putrescine/ornithine antiporter (periplasm) | Ornithine [cytosol] + Putrescine [periplasm] <-> Putrescine [cytosol] + Ornithine [periplasm] | several | - | - | -
Arginine/ornithine antiporter (periplasm) | Ornithine [cytosol] + arg-L [periplasm] <-> Ornithine [periplasm] + arg-L [cytosol] | several | - | - | -
Arginine/agmatine antiport (periplasm) | Agmatine [cytosol] + arg-L [periplasm] <-> Agmatine [periplasm] + arg-L [cytosol] | several | - | - | -
L-arginine transport out via proton antiport (cytoplasm to periplasm) | arg-L [cytosol] + H+ [periplasm] -> H+ [cytosol] + arg-L [periplasm] | several | - | - | -
L-arginine transport via ABC system (periplasm) | ATP C10H12N5O13P3 [cytosol] + H2O [cytosol] + arg-L [periplasm] -> ADP C10H12N5O10P2 [cytosol] + H+ [cytosol] + arg-L [cytosol] + Phosphate [cytosol] | several | 3.6.3.21 | - | -
Ornithine transport via ABC system (periplasm) | ATP C10H12N5O13P3 [cytosol] + H2O [cytosol] + Ornithine [periplasm] -> ADP C10H12N5O10P2 [cytosol] + H+ [cytosol] + Phosphate [cytosol] + Ornithine [cytosol] | several | 3.6.3.21 | - | -
Putrescine transport in via proton symport | H+ [periplasm] + Putrescine [periplasm] -> Putrescine [cytosol] + H+ [cytosol] | several | - | - | -
Pyridoxine import | Pyridoxine [periplasm] -> Pyridoxine [cytosol] | several | - | - | -
Pyridoxal import | Pyridoxal [periplasm] -> Pyridoxal [cytosol] | several | - | - | -
Quinate transport (periplasm) | Quinate [periplasm] <-> Quinate [cytosol] | several | - | - | -
D-ribose transport via ABC system (periplasm) | ATP C10H12N5O13P3 [cytosol] + H2O [cytosol] + rib-D [periplasm] -> ADP C10H12N5O10P2 [cytosol] + H+ [cytosol] + rib-D [cytosol] + Phosphate [cytosol] | several | 3.6.3.17 | - | -
L-rhamnose transport via proton symport (periplasm) | H+ [periplasm] + L-Rhamnose [periplasm] -> H+ [cytosol] + L-Rhamnose [cytosol] | several | - | - | -
D-sorbitol transport via PEP:Pyr PTS (periplasm) | Phosphoenolpyruvate [cytosol] + sbt-D [periplasm] -> D-Sorbitol 6-phosphate [cytosol] + Pyruvate [cytosol] | several | - | - | -
L-serine reversible transport via proton symport (periplasm) | H+ [periplasm] + ser-L [periplasm] <-> H+ [cytosol] + ser-L [cytosol] | several | - | - | -
L-serine via sodium symport (periplasm) | Sodium [periplasm] + ser-L [periplasm] -> Sodium [cytosol] + ser-L [cytosol] | several | - | - | -
Shikimate transport in via proton symport (periplasm) | H+ [periplasm] + Shikimate [periplasm] -> Shikimate [cytosol] + H+ [cytosol] | several | - | - | -
Sucrose transport via PEP:Pyr  (periplasm) | Phosphoenolpyruvate [cytosol] + Sucrose C12H22O11 [periplasm] -> Pyruvate [cytosol] + Sucrose 6-phosphate [cytosol] | several | - | - | -
D-tartrate transport via proton symport (3 H) (periplasm) | 3 H+ [periplasm] + tartr-D [periplasm] -> tartr-D [cytosol] + 3 H+ [cytosol] | several | - | - | -
Taurine transport via ABC system (periplasm) | ATP C10H12N5O13P3 [cytosol] + H2O [cytosol] + Taurine C2H7NO3S [periplasm] -> ADP C10H12N5O10P2 [cytosol] + H+ [cytosol] + Taurine C2H7NO3S [cytosol] + Phosphate [cytosol] | several | 3.6.3.36 | - | -
Thiol:disulfide reductase (DsbC) | Fused thiol:disulfide interchange protein (reduced) [cytosol] + Protein disulfide isomerase II (oxidized) [periplasm] -> Protein disulfide isomerase II (reduced) [periplasm] + Fused thiol:disulfide interchange protein (oxidized) [cytosol] | several | - | - | -
Thiol:disulfide reductase (DsbG) | Fused thiol:disulfide interchange protein (reduced) [cytosol] + Periplasmic disulfide isomerase/thiol-disulphide oxidase (oxidized) [periplasm] -> Fused thiol:disulfide interchange protein (oxidized) [cytosol] + Periplasmic disulfide isomerase/thiol-disulphide oxidase (reduced) [periplasm] | several | - | - | -
Thymidine transport in via proton symport (periplasm) | H+ [periplasm] + Thymidine C10H14N2O5 [periplasm] -> Thymidine C10H14N2O5 [cytosol] + H+ [cytosol] | several | - | - | -
Thiamine transport via ABC system (periplasm) | ATP C10H12N5O13P3 [cytosol] + H2O [cytosol] + Thiamin [periplasm] -> ADP C10H12N5O10P2 [cytosol] + H+ [cytosol] + Thiamin [cytosol] + Phosphate [cytosol] | several | - | - | -
Thymine transport out via proton antiport (periplasm) | Thymine C5H6N2O2 [cytosol] + H+ [periplasm] -> Thymine C5H6N2O2 [periplasm] + H+ [cytosol] | several | - | - | -
Trehalose transport via PEP:Pyr PTS (periplasm) | Phosphoenolpyruvate [cytosol] + Trehalose [periplasm] -> Alpha,alpha'-Trehalose 6-phosphate [cytosol] + Pyruvate [cytosol] | several | 2.7.1.69 | - | -
L-tryptophan reversible transport via proton symport (periplasm) | H+ [periplasm] + trp-L [periplasm] <-> trp-L [cytosol] + H+ [cytosol] | several | - | - | -
L-tyrosine reversible transport via proton symport (periplasm) | H+ [periplasm] + tyr-L [periplasm] <-> tyr-L [cytosol] + H+ [cytosol] | several | - | - | -
Uracil transport in via proton symport (periplasm) | H+ [periplasm] + Uracil [periplasm] -> H+ [cytosol] + Uracil [cytosol] | several | - | - | -
Urea transport via facilitate diffusion (periplasm) | Urea CH4N2O [periplasm] <-> Urea CH4N2O [cytosol] | several | - | - | -
L-valine transport via ABC system (periplasm) | ATP C10H12N5O13P3 [cytosol] + H2O [cytosol] + val-L [periplasm] -> ADP C10H12N5O10P2 [cytosol] + H+ [cytosol] + val-L [cytosol] + Phosphate [cytosol] | several | - | - | -
L-valine reversible transport via proton symport (periplasm) | H+ [periplasm] + val-L [periplasm] <-> H+ [cytosol] + val-L [cytosol] | several | - | - | -
Xanthine transport in via proton symport (periplasm) | H+ [periplasm] + Xanthine [periplasm] -> H+ [cytosol] + Xanthine [cytosol] | several | - | - | -
Xanthine reversible transport (periplasm) | Xanthine [periplasm] <-> Xanthine [cytosol] | several | - | - | -
Xanthosine transport via proton symport (periplasm) | H+ [periplasm] + Xanthosine [periplasm] <-> H+ [cytosol] + Xanthosine [cytosol] | several | - | - | -
L-xylulose transport in via proton symport (periplasm) | H+ [periplasm] + xylu-L [periplasm] -> H+ [cytosol] + xylu-L [cytosol] | several | - | - | -
D-xylose transport via ABC system (periplasm) | ATP C10H12N5O13P3 [cytosol] + H2O [cytosol] + xyl-D [periplasm] -> ADP C10H12N5O10P2 [cytosol] + H+ [cytosol] + xyl-D [cytosol] + Phosphate [cytosol] | several | - | - | -
L-arabinose transport via ABC system (periplasm) | ATP C10H12N5O13P3 [cytosol] + H2O [cytosol] + arab-L [periplasm] -> ADP C10H12N5O10P2 [cytosol] + H+ [cytosol] + Phosphate [cytosol] + arab-L [cytosol] | several | 3.6.3.17 | - | -
L-arabinose transport via proton symport (periplasm) | arab-L [periplasm] + H+ [periplasm] <-> H+ [cytosol] + arab-L [cytosol] | several | - | - | -
L-arabinose transport via proton antiport (periplasm) | arab-L [cytosol] + H+ [periplasm] -> arab-L [periplasm] + H+ [cytosol] | several | - | - | -
Lysine/Cadaverine antiporter (periplasm) | 1,5-Diaminopentane [cytosol] + H+ [periplasm] + lys-L [periplasm] -> H+ [cytosol] + 1,5-Diaminopentane [periplasm] + lys-L [cytosol] | several | - | - | -
L-lysine transport out via proton antiport (cytoplasm to periplasm) | lys-L [cytosol] + H+ [periplasm] -> H+ [cytosol] + lys-L [periplasm] | several | - | - | -
L-lysine transport via ABC system (periplasm) | ATP C10H12N5O13P3 [cytosol] + H2O [cytosol] + lys-L [periplasm] -> ADP C10H12N5O10P2 [cytosol] + H+ [cytosol] + Phosphate [cytosol] + lys-L [cytosol] | several | 3.6.3.21 | - | -
L-lysine transport in via proton symport (periplasm) | H+ [periplasm] + lys-L [periplasm] -> H+ [cytosol] + lys-L [cytosol] | several | - | - | -
D-carnitine transport via ABC system (periplasm) | ATP C10H12N5O13P3 [cytosol] + H2O [cytosol] + crn-D [periplasm] -> ADP C10H12N5O10P2 [cytosol] + H+ [cytosol] + crn-D [cytosol] + Phosphate [cytosol] | several | - | - | -
D-carnitine outward transport (H+ antiport) | crn-D [periplasm] + H+ [periplasm] <-> H+ [cytosol] + crn-D [cytosol] | several | - | - | -
L-carnitine/D-carnitine antiporter (periplasm) | crn-D [cytosol] + L-Carnitine [periplasm] -> crn-D [periplasm] + L-Carnitine [cytosol] | several | - | - | -
Formate transport via proton symport (uptake only, periplasm) | Formate [periplasm] + H+ [periplasm] -> H+ [cytosol] + Formate [cytosol] | several | - | - | -
Formate transport via diffusion (cytoplasm to periplasm) | Formate [cytosol] -> Formate [periplasm] | several | - | - | -
Glutathione export via ABC system (cytoplasm to periplasm) | ATP C10H12N5O13P3 [cytosol] + Reduced glutathione [cytosol] + H2O [cytosol] -> ADP C10H12N5O10P2 [cytosol] + H+ [cytosol] + Phosphate [cytosol] + Reduced glutathione [periplasm] | several | - | - | -
Reduced glutathione via ABC system (periplasm) | ATP C10H12N5O13P3 [cytosol] + H2O [cytosol] + Reduced glutathione [periplasm] -> Reduced glutathione [cytosol] + ADP C10H12N5O10P2 [cytosol] + H+ [cytosol] + Phosphate [cytosol] | several | - | - | -
Indole transport via proton symport, irreversible (periplasm) | H+ [cytosol] + Indole [cytosol] -> Indole [periplasm] + H+ [periplasm] | several | - | - | -
Indole transport via proton symport, reversible (periplasm) | H+ [periplasm] + Indole [periplasm] <-> Indole [cytosol] + H+ [cytosol] | several | - | - | -
Lactose transport via proton aniport (periplasm) | Lactose C12H22O11 [cytosol] + H+ [periplasm] -> H+ [cytosol] + Lactose C12H22O11 [periplasm] | several | - | - | -
Lactose transport via proton symport (periplasm) | H+ [periplasm] + Lactose C12H22O11 [periplasm] <-> H+ [cytosol] + Lactose C12H22O11 [cytosol] | several | - | - | -
Spermidine transport via ABC system (periplasm) | ATP C10H12N5O13P3 [cytosol] + H2O [cytosol] + Spermidine [periplasm] -> ADP C10H12N5O10P2 [cytosol] + H+ [cytosol] + Spermidine [cytosol] + Phosphate [cytosol] | several | 3.6.3.31 | - | -
Spermidine transport out via proton antiport (periplasm) | Spermidine [cytosol] + H+ [periplasm] -> Spermidine [periplasm] + H+ [cytosol] | several | - | - | -
L-threonine transport via ABC system (periplasm) | ATP C10H12N5O13P3 [cytosol] + H2O [cytosol] + thr-L [periplasm] -> ADP C10H12N5O10P2 [cytosol] + thr-L [cytosol] + H+ [cytosol] + Phosphate [cytosol] | several | - | - | -
L-threonine efflux transport via proton antiport (periplasm) | thr-L [cytosol] + H+ [periplasm] -> H+ [cytosol] + thr-L [periplasm] | several | - | - | -
L-threonine reversible transport via proton symport (periplasm) | H+ [periplasm] + thr-L [periplasm] <-> thr-L [cytosol] + H+ [cytosol] | several | - | - | -
L-threonine  via sodium symport (periplasm) | Sodium [periplasm] + thr-L [periplasm] -> thr-L [cytosol] + Sodium [cytosol] | several | - | - | -